Phenylpropanoid biosynthesis in Listeria monocytogenes serotype 1/2a (strain 10403S)
Subsystem of Path2Models BMID000000142411, a genome-scale metabolic model of Listeria monocytogenes serotype 1/2a (strain 10403S). It holds 1 reaction and 3 genes.
The model assigns no subsystems; reactions are grouped by the KEGG pathway of their KEGG reaction, so a group may be only a fragment of its pathway. Arrows are two-way because the pipeline did not curate directions.

- H2O + cis-beta-D-glucosyl-2-hydroxycinnamate <-> cis-2-coumarate + D-glucopyranose in the intracellular. beta-D-Glucosyl-2-coumarinate glucohydrolase (EC 3.2.1.21), encoded by LMRG_00064 or LMRG_01916 or LMRG_02542.

Genes: LMRG_00064, LMRG_01916, LMRG_02542